One subsystem of lane821s003035_bin.1.p (franciscozorrilla/soil_auxo), a genome-scale metabolic model of an organism or community that the file does not name: 11 reactions and 2 genes.
The model file names no subsystems; reactions are grouped by the subsystem or pathway that their identifiers have in BiGG, VMH, KEGG or MetaCyc, so a group may be only a fragment of its pathway.

reaction | equation | compartment | EC | gene rule | PMID
Aminopeptidase | Gly asn L + H2O ⇌ L-Asparagine + Glycine | cytosol | - | - | -
Aminopeptidase | Gly asp L + H2O ⇌ L-Aspartate + Glycine | cytosol | - | - | -
Aminopeptidase | Ala L asp L + H2O ⇌ L-Alanine + L-Aspartate | cytosol | - | - | -
L-alanine dehydrogenase | L-Alanine + H2O + Nicotinamide adenine dinucleotide → H+ + Nicotinamide adenine dinucleotide - reduced + Ammonium + Pyruvate | cytosol | 1.4.1.1 | NODE_17_length_31553_cov_1613_465243_14 | -
Aminopeptidase | H2O + H+ + Met L ala L C8H16N2O3S ⇌ L-Alanine + L-Methionine | cytosol | - | - | -
Aminopeptidase | Ala L glu L + H2O ⇌ L-Alanine + L-Glutamate | cytosol | - | - | -
Aminopeptidase | Gly glu L + H2O ⇌ L-Glutamate + Glycine | cytosol | - | - | -
Aminopeptidase | Gly pro L C7H12N2O3 + H2O → Glycine + H+ + L-Proline | cytosol | - | - | -
Aspartate transaminase | 2-Oxoglutarate + L-Cysteine → L-Glutamate + Mercaptopyruvate | cytosol | - | - | -
Homocitrate synthase | Acetyl-CoA + 2-Oxoglutarate + H2O + 2 H+ → Coenzyme A + 2 Hydroxybutane 1 2 4 tricarboxylate C7H7O7 | cytosol | - | NODE_28_length_13931_cov_36_259853_1 | -
Threonine phosphotransferase | O-Phospho-L-serine + L-Threonine → L-Serine + L-Threonine O-3-phosphate | cytosol | - | - | -

Subsystem: Amino Acid Metabolism